One subsystem of EMBL GEMs Helicobacter cinaedi CCUG 18818 ATCC BAA 847, a genome-scale metabolic model of Helicobacter cinaedi CCUG 18818 ATCC BAA 847: 5 reactions and 5 genes.
The model file names no subsystems; reactions are grouped by the subsystem or pathway that their identifiers have in BiGG, VMH, KEGG or MetaCyc, so a group may be only a fragment of its pathway.

- Alpha-D-Ribose 5-phosphate ⇌ D-Ribulose 5-phosphate in the cytosol. Ribose-5-phosphate isomerase (EC 5.3.1.6), encoded by WP_002956371.1.
- D-Ribulose 5-phosphate ⇌ D-Xylulose 5-phosphate in the cytosol. Ribulose 5-phosphate 3-epimerase (EC 5.1.3.1), encoded by WP_002957069.1.
- Alpha-D-Ribose 5-phosphate + D-Xylulose 5-phosphate ⇌ Glyceraldehyde 3-phosphate + Sedoheptulose 7-phosphate in the cytosol. Transketolase (EC 2.2.1.1), encoded by WP_002956827.1 or (WP_002956093.1 and WP_015453176.1).
- Glyceraldehyde 3-phosphate + Sedoheptulose 7-phosphate ⇌ D-Erythrose 4-phosphate + D-Fructose 6-phosphate in the cytosol. Transaldolase (EC 2.2.1.2), no gene assigned.
- D-Erythrose 4-phosphate + D-Xylulose 5-phosphate ⇌ D-Fructose 6-phosphate + Glyceraldehyde 3-phosphate in the cytosol. Transketolase (EC 2.2.1.1), encoded by WP_002956827.1 or (WP_002956093.1 and WP_015453176.1).

Subsystem: Pentose phosphate pathway